# Carbon metabolism - Bartonella quintana RM-11
KEGG pathway bqr01200
Organism: Bartonella quintana RM-11 (Prokaryotes > Bacteria > Alphaproteobacteria > Bartonella)
Derived from the reference map by orthology, which does not show that the pathway is active here.
Class: Pathway map

Citrate cycle (TCA cycle, Krebs cycle) (module M00009, complete in this genome):
(1) Acetyl-CoA + Oxaloacetate <=> Citrate. Citrate + CoA <=> Acetyl-CoA + H2O + Oxaloacetate (R00351, EC 2.3.3.1). Catalysed by citrate synthase: RM11_0648.
(2) Citrate => Isocitrate. Citrate <=> cis-Aconitate + H2O (R01325, EC 4.2.1.3). Catalysed by aconitate hydratase: RM11_0102. Then: Isocitrate <=> cis-Aconitate + H2O (R01900, EC 4.2.1.3). Catalysed by aconitate hydratase: RM11_0102. Alternatively: Citrate <=> Isocitrate (R01324, EC 4.2.1.3). Catalysed by aconitate hydratase: RM11_0102.
(3) Isocitrate => 2-Oxoglutarate. Isocitrate + NADP+ <=> Oxalosuccinate + NADPH + H+ (R01899, EC 1.1.1.42). Catalysed by isocitrate dehydrogenase: RM11_0739. Then: Oxalosuccinate <=> 2-Oxoglutarate + CO2 (R00268, EC 1.1.1.42). Catalysed by isocitrate dehydrogenase: RM11_0739. Alternatively: Isocitrate + NADP+ <=> 2-Oxoglutarate + CO2 + NADPH + H+ (R00267, EC 1.1.1.42). Catalysed by isocitrate dehydrogenase: RM11_0739.
(4) 2-Oxoglutarate + Enzyme N6-(lipoyl)lysine => [Dihydrolipoyllysine-residue succinyltransferase] S-succinyldihydrolipoyllysine. 2-Oxoglutarate + Thiamin diphosphate <=> 3-Carboxy-1-hydroxypropyl-ThPP + CO2 (R00621, EC 1.2.4.2). Catalysed by 2-oxoglutarate dehydrogenase E1 component: RM11_1237. Then: 3-Carboxy-1-hydroxypropyl-ThPP + Enzyme N6-(lipoyl)lysine <=> [Dihydrolipoyllysine-residue succinyltransferase] S-succinyldihydrolipoyllysine + Thiamin diphosphate (R03316, EC 1.2.4.2). Catalysed by 2-oxoglutarate dehydrogenase E1 component: RM11_1237. Alternatively: 2-Oxoglutarate + Enzyme N6-(lipoyl)lysine <=> [Dihydrolipoyllysine-residue succinyltransferase] S-succinyldihydrolipoyllysine + CO2 (R01700, EC 1.2.4.2). Catalysed by 2-oxoglutarate dehydrogenase E1 component: RM11_1237.
(5) [Dihydrolipoyllysine-residue succinyltransferase] S-succinyldihydrolipoyllysine => Succinyl-CoA + Enzyme N6-(dihydrolipoyl)lysine. Succinyl-CoA + Enzyme N6-(dihydrolipoyl)lysine <=> CoA + [Dihydrolipoyllysine-residue succinyltransferase] S-succinyldihydrolipoyllysine (R02570, EC 2.3.1.61). Catalysed by 2-oxoglutarate dehydrogenase E2 component (dihydrolipoamide succinyltransferase): RM11_1236.
(6) Enzyme N6-(dihydrolipoyl)lysine => Enzyme N6-(lipoyl)lysine. Enzyme N6-(dihydrolipoyl)lysine + NAD+ <=> Enzyme N6-(lipoyl)lysine + NADH + H+ (R07618, EC 1.8.1.4). Catalysed by dihydrolipoyl dehydrogenase: RM11_0478, RM11_1235.
(7) Succinyl-CoA <=> Succinate. ATP + Succinate + CoA <=> ADP + Orthophosphate + Succinyl-CoA (R00405, EC 6.2.1.5). Catalysed by succinyl-CoA synthetase alpha subunit: RM11_1238; succinyl-CoA synthetase beta subunit: RM11_1239.
(8) Succinate <=> Fumarate. Quinone + Succinate <=> Hydroquinone + Fumarate (R02164, EC 1.3.5.1). Catalysed by succinate dehydrogenase flavoprotein subunit: RM11_1169; succinate dehydrogenase iron-sulfur subunit: RM11_1168; succinate dehydrogenase cytochrome b subunit: RM11_1171; succinate dehydrogenase membrane anchor subunit: RM11_1170.
(9) Fumarate <=> (S)-Malate. (S)-Malate <=> Fumarate + H2O (R01082, EC 4.2.1.2). Catalysed by fumarate hydratase, class II: RM11_0999.
(10) (S)-Malate <=> Oxaloacetate. (S)-Malate + NAD+ <=> Oxaloacetate + NADH + H+ (R00342, EC 1.1.1.37). Catalysed by malate dehydrogenase: RM11_1240.

Glycolysis, core module involving three-carbon compounds (module M00002, complete in this genome):
(1) Glycerone phosphate <=> D-Glyceraldehyde 3-phosphate. D-Glyceraldehyde 3-phosphate <=> Glycerone phosphate (R01015, EC 5.3.1.1). Catalysed by triosephosphate isomerase (TIM): RM11_0468.
(2) D-Glyceraldehyde 3-phosphate <=> 3-Phospho-D-glyceroyl phosphate. D-Glyceraldehyde 3-phosphate + Orthophosphate + NAD+ <=> 3-Phospho-D-glyceroyl phosphate + NADH + H+ (R01061, EC 1.2.1.12). Catalysed by glyceraldehyde 3-phosphate dehydrogenase (phosphorylating): RM11_1102.
(3) 3-Phospho-D-glyceroyl phosphate <=> 3-Phospho-D-glycerate. ATP + 3-Phospho-D-glycerate <=> ADP + 3-Phospho-D-glyceroyl phosphate (R01512, EC 2.7.2.3). Catalysed by phosphoglycerate kinase: RM11_1101.
(4) 3-Phospho-D-glycerate <=> 2-Phospho-D-glycerate. 2-Phospho-D-glycerate <=> 3-Phospho-D-glycerate (R01518, EC 5.4.2.11). Catalysed by 2,3-bisphosphoglycerate-dependent phosphoglycerate mutase: RM11_0924.
(5) 2-Phospho-D-glycerate <=> Phosphoenolpyruvate. 2-Phospho-D-glycerate <=> Phosphoenolpyruvate + H2O (R00658, EC 4.2.1.11). Catalysed by enolase 1/2/3: RM11_0472.
(6) Phosphoenolpyruvate => Pyruvate. ATP + Pyruvate <=> ADP + Phosphoenolpyruvate (R00200, EC 2.7.1.40). Catalysed by pyruvate kinase: RM11_1107.

Pentose phosphate pathway, non-oxidative phase, fructose-6P => ribose-5P (module M00007, complete in this genome):
(1) D-Fructose 6-phosphate + D-Glyceraldehyde 3-phosphate <=> D-Erythrose 4-phosphate + D-Xylulose 5-phosphate (R01067, EC 2.2.1.1). Catalysed by transketolase: RM11_1103.
(2) D-Erythrose 4-phosphate + D-Fructose 6-phosphate <=> Sedoheptulose 7-phosphate + D-Glyceraldehyde 3-phosphate. Sedoheptulose 7-phosphate + D-Glyceraldehyde 3-phosphate <=> D-Erythrose 4-phosphate + D-Fructose 6-phosphate (R08575, EC 2.2.1.2). Catalysed by transaldolase: RM11_1130.
(3) Sedoheptulose 7-phosphate + D-Glyceraldehyde 3-phosphate <=> D-Ribose 5-phosphate + D-Xylulose 5-phosphate (R01641, EC 2.2.1.1). Catalysed by transketolase: RM11_1103.
(4) D-Xylulose 5-phosphate <=> D-Ribulose 5-phosphate. D-Ribulose 5-phosphate <=> D-Xylulose 5-phosphate (R01529, EC 5.1.3.1). Catalysed by ribulose-phosphate 3-epimerase: RM11_0705.
(5) D-Ribulose 5-phosphate <=> D-Ribose 5-phosphate. D-Ribose 5-phosphate <=> D-Ribulose 5-phosphate (R01056, EC 5.3.1.6). Catalysed by ribose 5-phosphate isomerase A: RM11_0645.

Glycine cleavage system (module M00621, complete in this genome):
(1) Glycine + Lipoylprotein <=> [Protein]-S8-aminomethyldihydrolipoyllysine + CO2 (R03425, EC 1.4.4.2). Catalysed by glycine cleavage system P protein (glycine dehydrogenase): RM11_0947.
(2) [Protein]-S8-aminomethyldihydrolipoyllysine + Tetrahydrofolate <=> Dihydrolipoylprotein + 5,10-Methylenetetrahydrofolate + Ammonia (R04125, EC 2.1.2.10). Catalysed by glycine cleavage system T protein (aminomethyltransferase): RM11_0949.
(3) Dihydrolipoylprotein => Lipoylprotein. Dihydrolipoylprotein + NAD+ <=> Lipoylprotein + NADH + H+ (R03815, EC 1.8.1.4). Catalysed by dihydrolipoyl dehydrogenase: RM11_0478, RM11_1235.
(4) From the substrate of step 2: Glycine + Tetrahydrofolate => Ammonia + 5,10-Methylenetetrahydrofolate. Glycine + Tetrahydrofolate + NAD+ <=> 5,10-Methylenetetrahydrofolate + Ammonia + CO2 + NADH + H+ (R01221, EC 1.4.1.27). Catalysed by glycine cleavage system P protein (glycine dehydrogenase): RM11_0947; dihydrolipoyl dehydrogenase: RM11_0478, RM11_1235; glycine cleavage system T protein (aminomethyltransferase): RM11_0949; glycine cleavage system H protein: RM11_0948.

CAM (Crassulacean acid metabolism), light (module M00169, complete in this genome):
(1) (S)-Malate <=> Pyruvate + CO2. (S)-Malate + NADP+ <=> Pyruvate + CO2 + NADPH + H+ (R00216, EC 1.1.1.40). Catalysed by malate dehydrogenase (oxaloacetate-decarboxylating)(NADP+): RM11_0088, RM11_0511.
(2) Pyruvate => Phosphoenolpyruvate. ATP + Pyruvate + Orthophosphate <=> AMP + Phosphoenolpyruvate + Diphosphate (R00206, EC 2.7.9.1). Catalysed by pyruvate, orthophosphate dikinase: RM11_0361.

Reductive pentose phosphate cycle (Calvin cycle) (module M00165, partly present):
(1) CO2 + D-Ribulose 1,5-bisphosphate => 3-Phospho-D-glycerate. Reaction R00024. No gene is listed for this step.
(2) 3-Phospho-D-glycerate <=> 3-Phospho-D-glyceroyl phosphate. Reaction R01512 (RM11_1101), as in step 3 of module M00002.
(3) 3-Phospho-D-glyceroyl phosphate <=> D-Glyceraldehyde 3-phosphate. Reaction R01061 (RM11_1102), as in step 2 of module M00002.
(4) D-Glyceraldehyde 3-phosphate <=> Glycerone phosphate. Reaction R01015 (RM11_0468), as in step 1 of module M00002.
(5) D-Glyceraldehyde 3-phosphate + Glycerone phosphate <=> D-Fructose 1,6-bisphosphate. D-Fructose 1,6-bisphosphate <=> Glycerone phosphate + D-Glyceraldehyde 3-phosphate (R01068, EC 4.1.2.13). Catalysed by fructose-bisphosphate aldolase, class I: RM11_1100.
(6) D-Fructose 1,6-bisphosphate => D-Fructose 6-phosphate. D-Fructose 1,6-bisphosphate + H2O <=> D-Fructose 6-phosphate + Orthophosphate (R00762, EC 3.1.3.11). Catalysed by fructose-1,6-bisphosphatase II / sedoheptulose-1,7-bisphosphatase: RM11_0734.
(7) D-Fructose 6-phosphate + D-Glyceraldehyde 3-phosphate <=> D-Erythrose 4-phosphate + D-Xylulose 5-phosphate. Reaction R01067 (RM11_1103), as in step 1 of module M00007.
(8) D-Erythrose 4-phosphate + Glycerone phosphate => Sedoheptulose 1,7-bisphosphate. Sedoheptulose 1,7-bisphosphate <=> Glycerone phosphate + D-Erythrose 4-phosphate (R01829, EC 4.1.2.13). Catalysed by fructose-bisphosphate aldolase, class I: RM11_1100.
(9) From the product of step 7: D-Erythrose 4-phosphate + D-Fructose 6-phosphate <=> Sedoheptulose 7-phosphate + D-Glyceraldehyde 3-phosphate. Reaction R08575 (RM11_1130), as in step 2 of module M00007.
(10) From the product of step 8: Sedoheptulose 1,7-bisphosphate => Sedoheptulose 7-phosphate. Sedoheptulose 1,7-bisphosphate + H2O <=> Sedoheptulose 7-phosphate + Orthophosphate (R01845, EC 3.1.3.11, 3.1.3.37). Catalysed by fructose-1,6-bisphosphatase II / sedoheptulose-1,7-bisphosphatase: RM11_0734.
(11) Sedoheptulose 7-phosphate + D-Glyceraldehyde 3-phosphate <=> D-Ribose 5-phosphate + D-Xylulose 5-phosphate. Reaction R01641 (RM11_1103), as in step 3 of module M00007.
(12) D-Ribose 5-phosphate <=> D-Ribulose 5-phosphate. Reaction R01056 (RM11_0645), as in step 5 of module M00007.
(13) From the product of step 11: D-Xylulose 5-phosphate <=> D-Ribulose 5-phosphate. Reaction R01529 (RM11_0705), as in step 4 of module M00007.
(14) D-Ribulose 5-phosphate => D-Ribulose 1,5-bisphosphate. Reaction R01523. No gene is listed for this step.

Pentose phosphate pathway (Pentose phosphate cycle) (module M00004, partly present):
(1) beta-D-Glucose 6-phosphate => D-Glucono-1,5-lactone 6-phosphate. beta-D-Glucose 6-phosphate + NADP+ <=> D-Glucono-1,5-lactone 6-phosphate + NADPH + H+ (R02736, EC 1.1.1.363, 1.1.1.49). Catalysed by glucose-6-phosphate 1-dehydrogenase: RM11_0272. Alternatively: beta-D-Glucose 6-phosphate + NAD+ <=> D-Glucono-1,5-lactone 6-phosphate + NADH + H+ (R10907, EC 1.1.1.363). Catalysed by glucose-6-phosphate 1-dehydrogenase: RM11_0272.
(2) D-Glucono-1,5-lactone 6-phosphate => 6-Phospho-D-gluconate. D-Glucono-1,5-lactone 6-phosphate + H2O <=> 6-Phospho-D-gluconate (R02035, EC 3.1.1.31). Catalysed by 6-phosphogluconolactonase: RM11_0273.
(3) 6-Phospho-D-gluconate => D-Ribulose 5-phosphate. Reaction R01528 or R10221. No gene is listed for this step.
(4) D-Ribulose 5-phosphate <=> D-Xylulose 5-phosphate. Reaction R01529 (RM11_0705), as in step 4 of module M00007.
(5) From the product of step 3: D-Ribulose 5-phosphate <=> D-Ribose 5-phosphate. Reaction R01056 (RM11_0645), as in step 5 of module M00007.
(6) D-Ribose 5-phosphate + D-Xylulose 5-phosphate <=> Sedoheptulose 7-phosphate + D-Glyceraldehyde 3-phosphate. Reaction R01641 (RM11_1103), as in step 3 of module M00007.
(7) Sedoheptulose 7-phosphate + D-Glyceraldehyde 3-phosphate <=> D-Erythrose 4-phosphate + D-Fructose 6-phosphate. Reaction R08575 (RM11_1130), as in step 2 of module M00007.
(8) D-Erythrose 4-phosphate + D-Xylulose 5-phosphate <=> D-Fructose 6-phosphate + D-Glyceraldehyde 3-phosphate. Reaction R01067 (RM11_1103), as in step 1 of module M00007.
(9) D-Fructose 6-phosphate <=> alpha-D-Glucose 6-phosphate. alpha-D-Glucose 6-phosphate <=> D-Fructose 6-phosphate (R13199, EC 5.3.1.9). Catalysed by glucose-6-phosphate isomerase: RM11_0124.
(10) alpha-D-Glucose 6-phosphate <=> beta-D-Glucose 6-phosphate (R02739, EC 5.3.1.9). Catalysed by glucose-6-phosphate isomerase: RM11_0124.

Further reactions:
  Acetyl-CoA => Malonyl-CoA. ATP + Acetyl-CoA + HCO3- <=> ADP + Orthophosphate + Malonyl-CoA (R00742, EC 6.4.1.2). Catalysed by acetyl-CoA carboxylase, biotin carboxylase subunit: RM11_0621; acetyl-CoA carboxylase carboxyl transferase subunit alpha: RM11_1220; acetyl-CoA carboxylase carboxyl transferase subunit beta: RM11_0031; acetyl-CoA carboxylase biotin carboxyl carrier protein: RM11_0620.
  Glycine => L-Serine. 5,10-Methylenetetrahydrofolate + Glycine + H2O <=> Tetrahydrofolate + L-Serine (R00945, EC 2.1.2.1). Catalysed by glycine hydroxymethyltransferase: RM11_0518.
  Acetate => Acetyl-CoA. ATP + Acetate + CoA <=> AMP + Diphosphate + Acetyl-CoA (R00235, EC 6.2.1.1). Catalysed by acetyl-CoA synthetase: RM11_1134.
  10-Formyltetrahydrofolate => 5,10-Methenyltetrahydrofolate. 5,10-Methenyltetrahydrofolate + H2O <=> 10-Formyltetrahydrofolate + H+ (R01655, EC 3.5.4.9). Catalysed by methylenetetrahydrofolate dehydrogenase (NADP+) / methenyltetrahydrofolate cyclohydrolase: RM11_0277.
  5,10-Methenyltetrahydrofolate => 5,10-Methylenetetrahydrofolate. 5,10-Methylenetetrahydrofolate + NADP+ <=> 5,10-Methenyltetrahydrofolate + NADPH (R01220, EC 1.5.1.5). Catalysed by methylenetetrahydrofolate dehydrogenase (NADP+) / methenyltetrahydrofolate cyclohydrolase: RM11_0277.
  2-Dehydro-3-deoxy-6-phospho-D-gluconate <=> D-Glyceraldehyde 3-phosphate + Pyruvate (R05605, EC 4.1.2.14). Catalysed by 2-dehydro-3-deoxyphosphogluconate aldolase / (4S)-4-hydroxy-2-oxoglutarate aldolase: RM11_0944.
  3-Phosphonooxypyruvate => O-Phospho-L-serine. O-Phospho-L-serine + 2-Oxoglutarate <=> 3-Phosphonooxypyruvate + L-Glutamate (R04173, EC 2.6.1.52). Catalysed by phosphoserine aminotransferase: RM11_0258.
  D-Ribose 5-phosphate <=> 5-Phospho-alpha-D-ribose 1-diphosphate. ATP + D-Ribose 5-phosphate <=> AMP + 5-Phospho-alpha-D-ribose 1-diphosphate (R01049, EC 2.7.6.1). Catalysed by ribose-phosphate pyrophosphokinase: RM11_0318.
  (Z)-But-2-ene-1,2,3-tricarboxylate <=> (2S,3R)-3-Hydroxybutane-1,2,3-tricarboxylate. (2S,3R)-3-Hydroxybutane-1,2,3-tricarboxylate <=> (Z)-But-2-ene-1,2,3-tricarboxylate + H2O (R04425, EC 4.2.1.99). Catalysed by aconitate hydratase A / 2-methylisocitrate dehydratase: RM11_0102.
  Pyruvate => Acetyl-CoA. Pyruvate + CoA + NAD+ <=> Acetyl-CoA + CO2 + NADH + H+ (R00209, EC 1.2.1.104). Catalysed by pyruvate dehydrogenase E1 component subunit alpha: RM11_0475; pyruvate dehydrogenase E1 component subunit beta: RM11_0476; dihydrolipoyl dehydrogenase: RM11_0478, RM11_1235; pyruvate dehydrogenase E2 component (dihydrolipoyllysine-residue acetyltransferase): RM11_0477.
  2-Oxoglutarate => Succinyl-CoA. 2-Oxoglutarate + CoA + NAD+ <=> Succinyl-CoA + CO2 + NADH + H+ (R08549, EC 1.2.1.105). Catalysed by 2-oxoglutarate dehydrogenase E1 component: RM11_1237; dihydrolipoyl dehydrogenase: RM11_0478, RM11_1235; 2-oxoglutarate dehydrogenase E2 component (dihydrolipoamide succinyltransferase): RM11_1236.
  alpha-D-Glucose 6-phosphate <=> beta-D-Fructose 6-phosphate (R02740, EC 5.3.1.9). Catalysed by glucose-6-phosphate isomerase: RM11_0124.
  L-Serine => Ammonia + Pyruvate. L-Serine <=> Pyruvate + Ammonia (R00220, EC 4.3.1.17). Catalysed by L-serine dehydratase: RM11_0672.

Modules complete in this genome:
  Citrate cycle, first carbon oxidation, oxaloacetate => 2-oxoglutarate (M00010)
  Citrate cycle, second carbon oxidation, 2-oxoglutarate => oxaloacetate (M00011)
  Glycolysis, core module involving three-carbon compounds (M00002)
  PRPP biosynthesis, ribose-5P => PRPP (M00005)
  Pentose phosphate pathway, non-oxidative phase, fructose-6P => ribose-5P (M00007)
  Citrate cycle (TCA cycle, Krebs cycle) (M00009)
  Glycine cleavage system (M00621)
  Pyruvate oxidation, pyruvate => acetyl-CoA (M00307)
  CAM (Crassulacean acid metabolism), light (M00169)
